Peptide metabolism in Escherichia coli HM65
Subsystem of AGORA2 Escherichia coli HM65, a genome-scale metabolic model of Escherichia coli HM65, version 2.01. It holds 18 reactions and 10 genes.

reaction | equation | compartment | EC | gene rule | PMID
ALAASP1c: Hydrolysis of L-alanyl-L-aspartate | L-alanyl-L-aspartate + H2O <-> L-alanine + L-aspartate | cytosol | 3.4.11.23 | (WP_001018194.1 or HM65_RS11865) or HM65_RS16800 or HM65_RS06145 or HM65_RS03355 or HM65_RS24050 or HM65_RS03905 or (HM65_RS05535 or WP_000133524.1) or (HM65_RS21230 or HM65_RS03905) | -
ALAGLN1c: Hydrolysis of L-alanyl-L-glutamine | L-alanyl-L-glutamine + H2O <-> L-alanine + L-glutamine | cytosol | 3.4.11.23 | (WP_001018194.1 or HM65_RS11865) or HM65_RS16800 or HM65_RS06145 or HM65_RS03355 or HM65_RS24050 or HM65_RS03905 or (WP_000133524.1 or HM65_RS05535) or (HM65_RS03905 or HM65_RS21230) | -
ALAGLU1c: Hydrolysis of L-alanyl-L-glutamate | L-alanyl-L-glutamate + H2O <-> L-alanine + L-glutamate | cytosol | 3.4.11.23 | (HM65_RS11865 or WP_001018194.1) or HM65_RS16800 or HM65_RS06145 or HM65_RS03355 or HM65_RS24050 or HM65_RS03905 or (HM65_RS05535 or WP_000133524.1) or (HM65_RS21230 or HM65_RS03905) | -
ALAGLY1c: Hydrolysis of L-alanylglycine | L-alanylglycine + H2O <-> L-alanine + Glycine | cytosol | 3.4.11.23 | (HM65_RS11865 or WP_001018194.1) or HM65_RS16800 or HM65_RS06145 or HM65_RS03355 or HM65_RS24050 or HM65_RS03905 or (HM65_RS05535 or WP_000133524.1) or (HM65_RS21230 or HM65_RS03905) | -
ALAHIS1c: Hydrolysis of L-alanyl-L-histidine | L-alanyl-L-histidine + H2O <-> L-alanine + L-histidine | cytosol | 3.4.11.23 | (HM65_RS11865 or WP_001018194.1) or HM65_RS16800 or HM65_RS06145 or HM65_RS03355 or HM65_RS24050 or HM65_RS03905 or (WP_000133524.1 or HM65_RS05535) or (HM65_RS03905 or HM65_RS21230) | -
ALALEU1c: Hydrolysis of L-alanyl-L-leucine | L-alanyl-L-leucine + H2O <-> L-alanine + L-leucine | cytosol | 3.4.11.23 | (WP_001018194.1 or HM65_RS11865) or HM65_RS16800 or HM65_RS06145 or HM65_RS03355 or HM65_RS24050 or HM65_RS03905 or (HM65_RS05535 or WP_000133524.1) or (HM65_RS03905 or HM65_RS21230) | -
ALATHR1c: Hydrolysis of L-alanyl-L-threonine | L-alanyl-L-threonine + H2O <-> L-alanine + L-threonine | cytosol | 3.4.11.23 | (HM65_RS11865 or WP_001018194.1) or HM65_RS16800 or HM65_RS06145 or HM65_RS03355 or HM65_RS24050 or HM65_RS03905 or (HM65_RS05535 or WP_000133524.1) or (HM65_RS21230 or HM65_RS03905) | -
METALA1c: Hydrolysis of L-methionyl-L-alanine | H2O + L-methionyl-L-alanine <-> L-alanine + L-methionine | cytosol | 3.4.11.23 | (HM65_RS11865 or WP_001018194.1) or HM65_RS16800 or HM65_RS06145 or HM65_RS03355 or HM65_RS24050 or HM65_RS03905 or (WP_000133524.1 or HM65_RS05535) or (HM65_RS21230 or HM65_RS03905) | -
GLYMET1c: Hydrolysis of Glycyl-L-methionine | Glycyl-L-methionine + H2O <-> Glycine + L-methionine | cytosol | 3.4.11.23 | (HM65_RS11865 or WP_001018194.1) or HM65_RS16800 or HM65_RS06145 or HM65_RS03355 or HM65_RS24050 or HM65_RS03905 or (HM65_RS05535 or WP_000133524.1) or (HM65_RS21230 or HM65_RS03905) | -
GLYASN1c: Hydrolysis of Glycyl-L-asparagine | Glycyl-L-asparagine + H2O <-> L-asparagine + Glycine | cytosol | 3.4.11.23 | (WP_001018194.1 or HM65_RS11865) or HM65_RS16800 or HM65_RS06145 or HM65_RS03355 or HM65_RS24050 or HM65_RS03905 or (HM65_RS05535 or WP_000133524.1) or (HM65_RS21230 or HM65_RS03905) | -
GLYASP1c: Hydrolysis of Glycyl-L-aspartate | Glycyl-L-aspartate + H2O <-> L-aspartate + Glycine | cytosol | 3.4.11.23 | (HM65_RS11865 or WP_001018194.1) or HM65_RS16800 or HM65_RS06145 or HM65_RS03355 or HM65_RS24050 or HM65_RS03905 or (HM65_RS05535 or WP_000133524.1) or (HM65_RS03905 or HM65_RS21230) | -
GLYGLN1c: Hydrolysis of Glycyl-L-glutamine | Glycyl-L-glutamine + H2O <-> L-glutamine + Glycine | cytosol | 3.4.11.23 | (HM65_RS11865 or WP_001018194.1) or HM65_RS16800 or HM65_RS06145 or HM65_RS03355 or HM65_RS24050 or HM65_RS03905 or (HM65_RS05535 or WP_000133524.1) or (HM65_RS03905 or HM65_RS21230) | -
GLYGLU1c: Hydrolysis of Glycyl-L-glutamate | Glycyl-L-glutamate + H2O <-> L-glutamate + Glycine | cytosol | 3.4.11.23 | (WP_001018194.1 or HM65_RS11865) or HM65_RS16800 or HM65_RS06145 or HM65_RS03355 or HM65_RS24050 or HM65_RS03905 or (HM65_RS05535 or WP_000133524.1) or (HM65_RS21230 or HM65_RS03905) | -
GLYLEUHYDROc: Hydrolysis of Glycylleucine | Glycylleucine + H2O <-> Glycine + L-leucine | cytosol | 3.4.11.2 | (WP_001018194.1 or HM65_RS11865) or HM65_RS16800 or HM65_RS06145 or HM65_RS03355 or HM65_RS24050 or HM65_RS03905 or (HM65_RS05535 or WP_000133524.1) or (HM65_RS03905 or HM65_RS21230) | -
GLYPHEHYc: Hydrolysis of Glycylphenylalanine | Glycylphenylalanine + H2O <-> Glycine + L-phenylalanine | cytosol | 3.4.11.2 | (WP_001018194.1 or HM65_RS11865) or HM65_RS16800 or HM65_RS06145 or HM65_RS03355 or HM65_RS24050 or HM65_RS03905 or (HM65_RS05535 or WP_000133524.1) or (HM65_RS21230 or HM65_RS03905) | -
GLYPROPRO1c: Hydrolysis of Prolylglycine | Glycylproline + H2O <-> Glycine + L-proline | cytosol | 3.4.13.18 | (WP_001018194.1 or HM65_RS11865) or HM65_RS16800 or HM65_RS06145 or HM65_RS03355 or HM65_RS24050 or HM65_RS03905 or (WP_000133524.1 or HM65_RS05535) or (HM65_RS03905 or HM65_RS21230) | -
GLYTYR1c: Hydrolysis of Glycyl-L-tyrosine | Glycyl-L-tyrosine + H2O <-> Glycine + L-tyrosine | cytosol | 3.4.11.23 | (HM65_RS11865 or WP_001018194.1) or HM65_RS16800 or HM65_RS06145 or HM65_RS03355 or HM65_RS24050 or HM65_RS03905 or (HM65_RS05535 or WP_000133524.1) or (HM65_RS21230 or HM65_RS03905) | -
AMPTASEGC: Gly-Cys aminopeptidase | Gly-Cys + H2O -> L-cysteine + Glycine | cytosol | - | (WP_001018194.1 or HM65_RS11865) or HM65_RS16800 or HM65_RS06145 or HM65_RS03355 or HM65_RS24050 or HM65_RS03905 or (HM65_RS05535 or WP_000133524.1) or (HM65_RS21230 or HM65_RS03905) | -

Genes: WP_001018194.1, HM65_RS11865, HM65_RS16800, HM65_RS06145, HM65_RS03355, HM65_RS24050, HM65_RS03905, HM65_RS05535, WP_000133524.1, HM65_RS21230